One subsystem of iMK1208_HW_corrected (Streptomyces_coelicolor-GEM), a genome-scale metabolic model of Streptomyces coelicolor A3(2): 8 reactions and 13 genes.

1. glycerate kinase, EC 2.7.1.31
   ATP + (R)-Glycerate -> H+ + ADP + D-Glycerate 2-phosphate  (cytoplasm)
   Genes: SCO2145 or SCO6466

2. phosphoglycerate dehydrogenase, EC 1.1.1.95
   Nicotinamide adenine dinucleotide + 3-Phospho-D-glycerate -> H+ + Nicotinamide adenine dinucleotide - reduced + 3-Phosphohydroxypyruvate  (cytoplasm)
   Genes: SCO5515

3. phosphoserine transaminase, EC 2.6.1.52
   L-Glutamate + 3-Phosphohydroxypyruvate -> 2-Oxoglutarate + O-Phospho-L-serine  (cytoplasm)
   Genes: SCO4366

4. phosphoserine phosphatase (L-serine), EC 3.1.3.3
   H2O + O-Phospho-L-serine -> Phosphate + L-Serine  (cytoplasm)
   Genes: SCO1808

5. glycine hydroxymethyltransferase, EC 2.1.2.1
   5,6,7,8-Tetrahydrofolate + L-Serine -> H2O + Glycine + 5,10-Methylenetetrahydrofolate  (cytoplasm)
   Genes: SCO4837 or SCO5470 or SCO5364

6. glycine C-acetyltransferase, EC 2.3.1.29
   Acetyl-CoA + Glycine <-> Coenzyme A + L-2-Amino-3-oxobutanoate  (cytoplasm)
   Genes: SCO6800

7. L-serine deaminase, EC 4.3.1.17
   L-Serine -> Ammonium + Pyruvate  (cytoplasm)
   Genes: SCO0821 or SCO4962 or SCO5469

8. L-threonine dehydrogenase, EC 1.1.1.103
   Nicotinamide adenine dinucleotide + L-Threonine -> H+ + Nicotinamide adenine dinucleotide - reduced + L-2-Amino-3-oxobutanoate  (cytoplasm)
   Genes: SCO6799

Genes: SCO4837, SCO5470, SCO5364, SCO6800, SCO2145, SCO6466, SCO5515, SCO4366, SCO1808, SCO0821, SCO4962, SCO5469, SCO6799

Subsystem: Glycine and Serine Metabolism